# Metabolic pathways - Streptomyces sp. S6 (part 1 of 6)
KEGG pathway stry01100
Organism: Streptomyces sp. S6 (Prokaryotes > Bacteria > Actinomycetota > Streptomyces)
The steps and any description are KEGG's general ones. This genome's genes are matched to them by orthology.
Class: Pathway map

[beta-Oxidation (module M00087, complete in this genome)]
Step 1: Palmitoyl-CoA <=> trans-Hexadec-2-enoyl-CoA. Palmitoyl-CoA + FAD <=> trans-Hexadec-2-enoyl-CoA + FADH2 (R01279, EC 1.3.8.7, 1.3.8.8). Catalysed by acyl-CoA dehydrogenase: EQG64_02435, EQG64_05095; long-chain-acyl-CoA dehydrogenase: EQG64_10795.
Step 2: trans-Hexadec-2-enoyl-CoA <=> (S)-3-Hydroxyhexadecanoyl-CoA. (S)-3-Hydroxyhexadecanoyl-CoA <=> trans-Hexadec-2-enoyl-CoA + H2O (R04738, EC 4.2.1.17). Catalysed by enoyl-CoA hydratase: EQG64_25405, EQG64_29995; 3-hydroxyacyl-CoA dehydrogenase / enoyl-CoA hydratase / 3-hydroxybutyryl-CoA epimerase: EQG64_31215.
Step 3: (S)-3-Hydroxyhexadecanoyl-CoA <=> 3-Oxopalmitoyl-CoA. (S)-3-Hydroxyhexadecanoyl-CoA + NAD+ <=> 3-Oxopalmitoyl-CoA + NADH + H+ (R04737, EC 1.1.1.35). Catalysed by 3-hydroxyacyl-CoA dehydrogenase / enoyl-CoA hydratase / 3-hydroxybutyryl-CoA epimerase: EQG64_31215.
Step 4: 3-Oxopalmitoyl-CoA <=> Tetradecanoyl-CoA + Acetyl-CoA. Tetradecanoyl-CoA + Acetyl-CoA <=> CoA + 3-Oxopalmitoyl-CoA (R03991, EC 2.3.1.16). Catalysed by acetyl-CoA acyltransferase: EQG64_06820, EQG64_08550.
Step 5: Tetradecanoyl-CoA <=> trans-Tetradec-2-enoyl-CoA. Tetradecanoyl-CoA + FAD <=> trans-Tetradec-2-enoyl-CoA + FADH2 (R03990, EC 1.3.8.7, 1.3.8.8). Catalysed by acyl-CoA dehydrogenase: EQG64_02435, EQG64_05095; long-chain-acyl-CoA dehydrogenase: EQG64_10795.
Step 6: trans-Tetradec-2-enoyl-CoA <=> (S)-3-Hydroxytetradecanoyl-CoA. (S)-3-Hydroxytetradecanoyl-CoA <=> trans-Tetradec-2-enoyl-CoA + H2O (R04740, EC 4.2.1.17). Catalysed by enoyl-CoA hydratase: EQG64_25405, EQG64_29995; 3-hydroxyacyl-CoA dehydrogenase / enoyl-CoA hydratase / 3-hydroxybutyryl-CoA epimerase: EQG64_31215.
Step 7: (S)-3-Hydroxytetradecanoyl-CoA <=> 3-Oxotetradecanoyl-CoA. (S)-3-Hydroxytetradecanoyl-CoA + NAD+ <=> 3-Oxotetradecanoyl-CoA + NADH (R04739, EC 1.1.1.35). Catalysed by 3-hydroxyacyl-CoA dehydrogenase / enoyl-CoA hydratase / 3-hydroxybutyryl-CoA epimerase: EQG64_31215.
Step 8: 3-Oxotetradecanoyl-CoA <=> Lauroyl-CoA + Acetyl-CoA. Lauroyl-CoA + Acetyl-CoA <=> CoA + 3-Oxotetradecanoyl-CoA (R03858, EC 2.3.1.16). Catalysed by acetyl-CoA acyltransferase: EQG64_06820, EQG64_08550.
Step 9: Lauroyl-CoA <=> 2-trans-Dodecenoyl-CoA. Lauroyl-CoA + FAD <=> 2-trans-Dodecenoyl-CoA + FADH2 (R03857, EC 1.3.8.7, 1.3.8.8). Catalysed by acyl-CoA dehydrogenase: EQG64_02435, EQG64_05095; long-chain-acyl-CoA dehydrogenase: EQG64_10795.
Step 10: 2-trans-Dodecenoyl-CoA <=> (S)-3-Hydroxydodecanoyl-CoA. (S)-3-Hydroxydodecanoyl-CoA <=> 2-trans-Dodecenoyl-CoA + H2O (R04170, EC 4.2.1.17). Catalysed by enoyl-CoA hydratase: EQG64_25405, EQG64_29995; 3-hydroxyacyl-CoA dehydrogenase / enoyl-CoA hydratase / 3-hydroxybutyryl-CoA epimerase: EQG64_31215.
Step 11: (S)-3-Hydroxydodecanoyl-CoA <=> 3-Oxododecanoyl-CoA. (S)-3-Hydroxydodecanoyl-CoA + NAD+ <=> 3-Oxododecanoyl-CoA + NADH + H+ (R04741, EC 1.1.1.35). Catalysed by 3-hydroxyacyl-CoA dehydrogenase / enoyl-CoA hydratase / 3-hydroxybutyryl-CoA epimerase: EQG64_31215.
Step 12: 3-Oxododecanoyl-CoA <=> Decanoyl-CoA + Acetyl-CoA. Decanoyl-CoA + Acetyl-CoA <=> CoA + 3-Oxododecanoyl-CoA (R04742, EC 2.3.1.16). Catalysed by acetyl-CoA acyltransferase: EQG64_06820, EQG64_08550.
Step 13: Decanoyl-CoA <=> trans-Dec-2-enoyl-CoA. Decanoyl-CoA + FAD <=> trans-Dec-2-enoyl-CoA + FADH2 (R04754, EC 1.3.8.7, 1.3.8.8). Catalysed by acyl-CoA dehydrogenase: EQG64_02435, EQG64_05095; long-chain-acyl-CoA dehydrogenase: EQG64_10795.
Step 14: trans-Dec-2-enoyl-CoA <=> (S)-Hydroxydecanoyl-CoA. (S)-Hydroxydecanoyl-CoA <=> trans-Dec-2-enoyl-CoA + H2O (R04744, EC 4.2.1.17). Catalysed by enoyl-CoA hydratase: EQG64_25405, EQG64_29995; 3-hydroxyacyl-CoA dehydrogenase / enoyl-CoA hydratase / 3-hydroxybutyryl-CoA epimerase: EQG64_31215.
Step 15: (S)-Hydroxydecanoyl-CoA <=> 3-Oxodecanoyl-CoA. Reaction R04743. No gene is listed for this step.
Step 16: 3-Oxodecanoyl-CoA <=> Octanoyl-CoA + Acetyl-CoA. Octanoyl-CoA + Acetyl-CoA <=> CoA + 3-Oxodecanoyl-CoA (R03778, EC 2.3.1.16). Catalysed by acetyl-CoA acyltransferase: EQG64_06820, EQG64_08550.
Step 17: Octanoyl-CoA <=> trans-Oct-2-enoyl-CoA. Octanoyl-CoA + FAD <=> trans-Oct-2-enoyl-CoA + FADH2 (R03777, EC 1.3.8.7, 1.3.8.8). Catalysed by acyl-CoA dehydrogenase: EQG64_02435, EQG64_05095; long-chain-acyl-CoA dehydrogenase: EQG64_10795.
Step 18: trans-Oct-2-enoyl-CoA <=> (S)-3-Hydroxyoctanoyl-CoA. (S)-3-Hydroxyoctanoyl-CoA <=> trans-Oct-2-enoyl-CoA + H2O (R04746, EC 4.2.1.17). Catalysed by enoyl-CoA hydratase: EQG64_25405, EQG64_29995; 3-hydroxyacyl-CoA dehydrogenase / enoyl-CoA hydratase / 3-hydroxybutyryl-CoA epimerase: EQG64_31215.
Step 19: (S)-3-Hydroxyoctanoyl-CoA <=> 3-Oxooctanoyl-CoA. (S)-3-Hydroxyoctanoyl-CoA + NAD+ <=> 3-Oxooctanoyl-CoA + NADH + H+ (R04745, EC 1.1.1.35). Catalysed by 3-hydroxyacyl-CoA dehydrogenase / enoyl-CoA hydratase / 3-hydroxybutyryl-CoA epimerase: EQG64_31215.
Step 20: 3-Oxooctanoyl-CoA <=> Hexanoyl-CoA + Acetyl-CoA. Hexanoyl-CoA + Acetyl-CoA <=> CoA + 3-Oxooctanoyl-CoA (R04747, EC 2.3.1.16). Catalysed by acetyl-CoA acyltransferase: EQG64_06820, EQG64_08550.
Step 21: Hexanoyl-CoA <=> trans-Hex-2-enoyl-CoA. Hexanoyl-CoA + FAD <=> trans-Hex-2-enoyl-CoA + FADH2 (R04751, EC 1.3.8.7, 1.3.8.8). Catalysed by acyl-CoA dehydrogenase: EQG64_02435, EQG64_05095; long-chain-acyl-CoA dehydrogenase: EQG64_10795.
Step 22: trans-Hex-2-enoyl-CoA <=> (S)-Hydroxyhexanoyl-CoA. (S)-Hydroxyhexanoyl-CoA <=> trans-Hex-2-enoyl-CoA + H2O (R04749, EC 4.2.1.17). Catalysed by enoyl-CoA hydratase: EQG64_25405, EQG64_29995; 3-hydroxyacyl-CoA dehydrogenase / enoyl-CoA hydratase / 3-hydroxybutyryl-CoA epimerase: EQG64_31215.
Step 23: (S)-Hydroxyhexanoyl-CoA <=> 3-Oxohexanoyl-CoA. (S)-Hydroxyhexanoyl-CoA + NAD+ <=> 3-Oxohexanoyl-CoA + NADH + H+ (R04748, EC 1.1.1.35). Catalysed by 3-hydroxyacyl-CoA dehydrogenase / enoyl-CoA hydratase / 3-hydroxybutyryl-CoA epimerase: EQG64_31215.
Step 24: 3-Oxohexanoyl-CoA <=> Butanoyl-CoA + Acetyl-CoA. Acetyl-CoA + Butanoyl-CoA <=> CoA + 3-Oxohexanoyl-CoA (R01177, EC 2.3.1.16, 2.3.1.9). Catalysed by acetyl-CoA C-acetyltransferase: EQG64_00735, EQG64_06820, EQG64_08550, EQG64_12550, EQG64_14040, EQG64_25120, EQG64_31210.
Step 25: Butanoyl-CoA <=> Crotonoyl-CoA. Butanoyl-CoA + FAD <=> FADH2 + Crotonoyl-CoA (R01175, EC 1.3.8.7). Catalysed by acyl-CoA dehydrogenase: EQG64_02435, EQG64_05095.
Step 26: Crotonoyl-CoA <=> (S)-3-Hydroxybutanoyl-CoA. (S)-3-Hydroxybutanoyl-CoA <=> Crotonoyl-CoA + H2O (R03026, EC 4.2.1.17). Catalysed by enoyl-CoA hydratase: EQG64_25405, EQG64_29995; 3-hydroxyacyl-CoA dehydrogenase / enoyl-CoA hydratase / 3-hydroxybutyryl-CoA epimerase: EQG64_31215.
Step 27: (S)-3-Hydroxybutanoyl-CoA <=> Acetoacetyl-CoA. (S)-3-Hydroxybutanoyl-CoA + NAD+ <=> Acetoacetyl-CoA + NADH + H+ (R01975, EC 1.1.1.35). Catalysed by 3-hydroxyacyl-CoA dehydrogenase / enoyl-CoA hydratase / 3-hydroxybutyryl-CoA epimerase: EQG64_31215.
Step 28: Acetoacetyl-CoA <=> Acetyl-CoA. 2 Acetyl-CoA <=> CoA + Acetoacetyl-CoA (R00238, EC 2.3.1.16, 2.3.1.9). Catalysed by acetyl-CoA C-acetyltransferase: EQG64_00735, EQG64_06820, EQG64_08550, EQG64_12550, EQG64_14040, EQG64_25120, EQG64_31210.

[Glycolysis (Embden-Meyerhof pathway), glucose => pyruvate (module M00001, complete in this genome)]
Step 1: alpha-D-Glucose <=> alpha-D-Glucose 6-phosphate. ATP + alpha-D-Glucose <=> ADP + alpha-D-Glucose 6-phosphate (R01786, EC 2.7.1.2). Catalysed by glucokinase: EQG64_19420, EQG64_29695. Alternatively: Polyphosphate + alpha-D-Glucose <=> Polyphosphate + alpha-D-Glucose 6-phosphate (R02189, EC 2.7.1.63). Catalysed by polyphosphate glucokinase: EQG64_23405.
Step 2: alpha-D-Glucose 6-phosphate <=> D-Fructose 6-phosphate (R13199, EC 5.3.1.9). Catalysed by glucose-6-phosphate isomerase: EQG64_06380.
Step 3: D-Fructose 6-phosphate <=> D-Fructose 1,6-bisphosphate. ATP + D-Fructose 6-phosphate <=> ADP + D-Fructose 1,6-bisphosphate (R00756, EC 2.7.1.11). Catalysed by ATP-dependent phosphofructokinase / diphosphate-dependent phosphofructokinase: EQG64_25290.
Step 4: D-Fructose 1,6-bisphosphate <=> Glycerone phosphate + D-Glyceraldehyde 3-phosphate (R01068, EC 4.1.2.13). Catalysed by fructose-bisphosphate aldolase, class II: fbaA (EQG64_15675).
Step 5: Glycerone phosphate <=> D-Glyceraldehyde 3-phosphate. D-Glyceraldehyde 3-phosphate <=> Glycerone phosphate (R01015, EC 5.3.1.1). Catalysed by triosephosphate isomerase (TIM): EQG64_06395.
Step 6: D-Glyceraldehyde 3-phosphate <=> 3-Phospho-D-glyceroyl phosphate. D-Glyceraldehyde 3-phosphate + Orthophosphate + NAD+ <=> 3-Phospho-D-glyceroyl phosphate + NADH + H+ (R01061, EC 1.2.1.12). Catalysed by glyceraldehyde 3-phosphate dehydrogenase (phosphorylating): EQG64_31475.
Step 7: 3-Phospho-D-glyceroyl phosphate <=> 3-Phospho-D-glycerate. ATP + 3-Phospho-D-glycerate <=> ADP + 3-Phospho-D-glyceroyl phosphate (R01512, EC 2.7.2.3). Catalysed by phosphoglycerate kinase: EQG64_06400.
Step 8: 3-Phospho-D-glycerate <=> 2-Phospho-D-glycerate. 2-Phospho-D-glycerate <=> 3-Phospho-D-glycerate (R01518, EC 5.4.2.11). Catalysed by 2,3-bisphosphoglycerate-dependent phosphoglycerate mutase: EQG64_19160.
Step 9: 2-Phospho-D-glycerate <=> Phosphoenolpyruvate. 2-Phospho-D-glycerate <=> Phosphoenolpyruvate + H2O (R00658, EC 4.2.1.11). Catalysed by enolase 1/2/3: EQG64_12625.
Step 10: Phosphoenolpyruvate <=> Pyruvate. ATP + Pyruvate <=> ADP + Phosphoenolpyruvate (R00200, EC 2.7.1.40). Catalysed by pyruvate kinase: pyk (EQG64_06680).

[Deoxyribonucleotide biosynthesis, ADP/GDP/CDP/UDP => dATP/dGTP/dCTP/dUTP (module M00053, complete in this genome)]
Step 1: ADP <=> dADP. dADP + Thioredoxin disulfide + H2O <=> Thioredoxin + ADP (R02017, EC 1.17.4.1). Catalysed by ribonucleoside-diphosphate reductase alpha chain: EQG64_27370, nrdE (EQG64_31820); ribonucleoside-diphosphate reductase beta chain: EQG64_24315.
Step 2: dADP <=> dATP. ATP + dADP <=> ADP + dATP (R01137, EC 2.7.4.6). Catalysed by nucleoside-diphosphate kinase: EQG64_09915.
Step 3: New starting compound: GDP <=> dGDP. dGDP + Thioredoxin disulfide + H2O <=> GDP + Thioredoxin (R02019, EC 1.17.4.1). Catalysed by ribonucleoside-diphosphate reductase alpha chain: EQG64_27370, nrdE; ribonucleoside-diphosphate reductase beta chain: EQG64_24315.
Step 4: dGDP <=> dGTP. ATP + dGDP <=> ADP + dGTP (R01857, EC 2.7.4.6). Catalysed by nucleoside-diphosphate kinase: EQG64_09915.
Step 5: New starting compound: CDP <=> dCDP. dCDP + Thioredoxin disulfide + H2O <=> Thioredoxin + CDP (R02024, EC 1.17.4.1). Catalysed by ribonucleoside-diphosphate reductase alpha chain: EQG64_27370, nrdE; ribonucleoside-diphosphate reductase beta chain: EQG64_24315.
Step 6: dCDP <=> dCTP. ATP + dCDP <=> ADP + dCTP (R02326, EC 2.7.4.6). Catalysed by nucleoside-diphosphate kinase: EQG64_09915.
Step 7: New starting compound: UDP <=> dUDP. dUDP + Thioredoxin disulfide + H2O <=> Thioredoxin + UDP (R02018, EC 1.17.4.1). Catalysed by ribonucleoside-diphosphate reductase alpha chain: EQG64_27370, nrdE; ribonucleoside-diphosphate reductase beta chain: EQG64_24315.
Step 8: dUDP <=> dUTP. ATP + dUDP <=> ADP + dUTP (R02331, EC 2.7.4.6). Catalysed by nucleoside-diphosphate kinase: EQG64_09915.

[Citrate cycle, first carbon oxidation, oxaloacetate => 2-oxoglutarate (module M00010, complete in this genome)]
Step 1: Oxaloacetate + Acetyl-CoA <=> Citrate. Citrate + CoA <=> Acetyl-CoA + H2O + Oxaloacetate (R00351, EC 2.3.3.1, 2.3.3.5). Catalysed by citrate synthase: EQG64_10430, EQG64_20390, EQG64_31805.
Step 2: Citrate <=> Isocitrate. Citrate <=> cis-Aconitate + H2O (R01325, EC 4.2.1.3). Catalysed by aconitate hydratase: acnA (EQG64_28490). Then: Isocitrate <=> cis-Aconitate + H2O (R01900, EC 4.2.1.3). Catalysed by aconitate hydratase: acnA. Alternatively: Citrate <=> Isocitrate (R01324, EC 4.2.1.3). Catalysed by aconitate hydratase: acnA.
Step 3: Isocitrate <=> 2-Oxoglutarate. Isocitrate + NADP+ <=> Oxalosuccinate + NADPH + H+ (R01899, EC 1.1.1.42). Catalysed by isocitrate dehydrogenase: EQG64_29965. Then: Oxalosuccinate <=> 2-Oxoglutarate + CO2 (R00268, EC 1.1.1.42). Catalysed by isocitrate dehydrogenase: EQG64_29965. Alternatively: Isocitrate + NADP+ <=> 2-Oxoglutarate + CO2 + NADPH + H+ (R00267, EC 1.1.1.42). Catalysed by isocitrate dehydrogenase: EQG64_29965.

[Ornithine-ammonia cycle (module M00978, complete in this genome)]
Step 1: Ammonia <=> L-Glutamine. ATP + L-Glutamate + Ammonia <=> ADP + Orthophosphate + L-Glutamine (R00253, EC 6.3.1.2). Catalysed by glutamine synthetase: EQG64_02335, glnA (EQG64_07740), EQG64_07805, glnA (EQG64_08020).
Step 2: L-Glutamine <=> Carbamoyl phosphate. 2 ATP + L-Glutamine + HCO3- + H2O <=> 2 ADP + Orthophosphate + L-Glutamate + Carbamoyl phosphate (R00575, EC 6.3.5.5). Catalysed by carbamoyl-phosphate synthase large subunit: carB (EQG64_03950); carbamoyl-phosphate synthase small subunit: carA (EQG64_03955), carA (EQG64_28025).
Step 3: Carbamoyl phosphate <=> L-Citrulline. Carbamoyl phosphate + L-Ornithine <=> Orthophosphate + L-Citrulline (R01398, EC 2.1.3.3). Catalysed by ornithine carbamoyltransferase: argF (EQG64_28265).
Step 4: L-Citrulline <=> N-(L-Arginino)succinate. ATP + L-Citrulline + L-Aspartate <=> AMP + Diphosphate + N-(L-Arginino)succinate (R01954, EC 6.3.4.5). Catalysed by argininosuccinate synthase: EQG64_04425.
Step 5: N-(L-Arginino)succinate <=> L-Arginine. N-(L-Arginino)succinate <=> Fumarate + L-Arginine (R01086, EC 4.3.2.1). Catalysed by argininosuccinate lyase: argH (EQG64_04420).
Step 6: L-Arginine <=> CO2 + Ammonia. L-Arginine + 2 H2O <=> L-Ornithine + CO2 + 2 Ammonia (R13308, EC 3.5.3.27). Catalysed by arginine dihydrolase: EQG64_08170, EQG64_32555.

[Guanine ribonucleotide biosynthesis, IMP => GDP,GTP (module M00050, complete in this genome)]
Step 1: IMP <=> Xanthosine 5'-phosphate. IMP + NAD+ + H2O <=> Xanthosine 5'-phosphate + NADH + H+ (R01130, EC 1.1.1.205). Catalysed by IMP dehydrogenase: guaB (EQG64_21965), EQG64_21970.
Step 2: Xanthosine 5'-phosphate <=> GMP. ATP + Xanthosine 5'-phosphate + Ammonia <=> AMP + Diphosphate + GMP (R01230, EC 6.3.5.2). Catalysed by GMP synthase (glutamine-hydrolysing): guaA (EQG64_22025). Alternatively: ATP + Xanthosine 5'-phosphate + L-Glutamine + H2O <=> AMP + Diphosphate + GMP + L-Glutamate (R01231, EC 6.3.5.2). Catalysed by GMP synthase (glutamine-hydrolysing): guaA.
Step 3: GMP <=> GDP. ATP + GMP <=> ADP + GDP (R00332, EC 2.7.4.8). Catalysed by guanylate kinase: EQG64_03930.
Step 4: GDP <=> GTP. ATP + GDP <=> ADP + GTP (R00330, EC 2.7.4.6). Catalysed by nucleoside-diphosphate kinase: EQG64_09915.

[Pyrimidine ribonucleotide biosynthesis, UMP => UDP/UTP,CDP/CTP (module M00052, complete in this genome)]
Step 1: UMP <=> UDP. ATP + UMP <=> ADP + UDP (R00158, EC 2.7.4.22). Catalysed by uridylate kinase: EQG64_26560.
Step 2: UDP <=> UTP. ATP + UDP <=> ADP + UTP (R00156, EC 2.7.4.6). Catalysed by nucleoside-diphosphate kinase: EQG64_09915.
Step 3: UTP <=> CTP. ATP + UTP + Ammonia <=> ADP + Orthophosphate + CTP (R00571, EC 6.3.4.2). Catalysed by CTP synthase: EQG64_05585. Alternatively: ATP + UTP + L-Glutamine + H2O <=> ADP + Orthophosphate + CTP + L-Glutamate (R00573, EC 6.3.4.2). Catalysed by CTP synthase: EQG64_05585.
Step 4: CTP <=> CDP. ATP + CDP <=> ADP + CTP (R00570, EC 2.7.4.6). Catalysed by nucleoside-diphosphate kinase: EQG64_09915.

[Pentose phosphate pathway, non-oxidative phase, fructose-6P => ribose-5P (module M00007, complete in this genome)]
Step 1: D-Fructose 6-phosphate + D-Glyceraldehyde 3-phosphate <=> D-Erythrose 4-phosphate + D-Xylulose 5-phosphate (R01067, EC 2.2.1.1). Catalysed by transketolase: EQG64_06335, EQG64_31560.
Step 2: D-Erythrose 4-phosphate + D-Fructose 6-phosphate <=> Sedoheptulose 7-phosphate + D-Glyceraldehyde 3-phosphate. Sedoheptulose 7-phosphate + D-Glyceraldehyde 3-phosphate <=> D-Erythrose 4-phosphate + D-Fructose 6-phosphate (R08575, EC 2.2.1.2). Catalysed by transaldolase: tal (EQG64_06340), EQG64_25610.
Step 3: Sedoheptulose 7-phosphate + D-Glyceraldehyde 3-phosphate <=> D-Ribose 5-phosphate + D-Xylulose 5-phosphate (R01641, EC 2.2.1.1). Catalysed by transketolase: EQG64_06335, EQG64_31560.
Step 4: D-Xylulose 5-phosphate <=> D-Ribulose 5-phosphate. D-Ribulose 5-phosphate <=> D-Xylulose 5-phosphate (R01529, EC 5.1.3.1). Catalysed by ribulose-phosphate 3-epimerase: rpe (EQG64_03890).
Step 5: D-Ribulose 5-phosphate <=> D-Ribose 5-phosphate. D-Ribose 5-phosphate <=> D-Ribulose 5-phosphate (R01056, EC 5.3.1.6). Catalysed by ribose 5-phosphate isomerase B: EQG64_10005.

[Methionine degradation (module M00035, complete in this genome)]
Step 1: L-Methionine <=> S-Adenosyl-L-methionine. Orthophosphate + Diphosphate + S-Adenosyl-L-methionine <=> ATP + L-Methionine + H2O (R00177, EC 2.5.1.6). Catalysed by S-adenosylmethionine synthetase: EQG64_03915.
Step 2: S-Adenosyl-L-methionine <=> S-Adenosyl-L-homocysteine. S-Adenosyl-L-methionine + DNA cytosine <=> S-Adenosyl-L-homocysteine + 5-Methylcytosine in DNA (R04858, EC 2.1.1.37). Catalysed by DNA (cytosine-5)-methyltransferase 1: EQG64_11295, EQG64_11300.
Step 3: S-Adenosyl-L-homocysteine <=> L-Homocysteine. S-Adenosyl-L-homocysteine + H2O <=> Adenosine + L-Homocysteine (R00192, EC 3.13.2.1). Catalysed by adenosylhomocysteinase: EQG64_08980, EQG64_12205.
Step 4: L-Serine + L-Homocysteine <=> L-Cystathionine. L-Serine + L-Homocysteine <=> L-Cystathionine + H2O (R01290, EC 4.2.1.22). Catalysed by cystathionine beta-synthase: EQG64_12535.

[Adenine ribonucleotide biosynthesis, IMP => ADP,ATP (module M00049, complete in this genome)]
Step 1: IMP <=> N6-(1,2-Dicarboxyethyl)-AMP. GTP + IMP + L-Aspartate <=> GDP + Orthophosphate + N6-(1,2-Dicarboxyethyl)-AMP (R01135, EC 6.3.4.4). Catalysed by adenylosuccinate synthase: EQG64_15605.
Step 2: N6-(1,2-Dicarboxyethyl)-AMP <=> AMP. N6-(1,2-Dicarboxyethyl)-AMP <=> Fumarate + AMP (R01083, EC 4.3.2.2). Catalysed by adenylosuccinate lyase: EQG64_03075.
Step 3: AMP <=> ADP. ATP + AMP <=> 2 ADP (R00127, EC 2.7.4.3). Catalysed by adenylate kinase: EQG64_21650.
Step 4: ADP <=> ATP. ATP + NDP <=> ADP + Nucleoside triphosphate (R00331, EC 2.7.4.6). Catalysed by nucleoside-diphosphate kinase: EQG64_09915.

[Assimilatory sulfate reduction, sulfate => H2S (module M00176, complete in this genome)]
Step 1: Sulfate <=> Adenylyl sulfate. ATP + Sulfate <=> Diphosphate + Adenylyl sulfate (R00529, EC 2.7.7.4). Catalysed by sulfate adenylyltransferase subunit 1: EQG64_29010; sulfate adenylyltransferase subunit 2: cysD (EQG64_29015).
Step 2: Adenylyl sulfate <=> 3'-Phosphoadenylyl sulfate. ATP + Adenylyl sulfate <=> ADP + 3'-Phosphoadenylyl sulfate (R00509, EC 2.7.1.25). Catalysed by adenylylsulfate kinase: cysC (EQG64_29020).
Step 3: 3'-Phosphoadenylyl sulfate <=> Sulfite. Thioredoxin + 3'-Phosphoadenylyl sulfate <=> Thioredoxin disulfide + Sulfite + Adenosine 3',5'-bisphosphate (R02021, EC 1.8.4.8). Catalysed by phosphoadenosine phosphosulfate reductase: EQG64_29025.
Step 4: Sulfite <=> Hydrogen sulfide. Hydrogen sulfide + 6 Oxidized ferredoxin + 3 H2O <=> Sulfite + 6 Reduced ferredoxin + 6 H+ (R00859, EC 1.8.7.1). Catalysed by sulfite reductase (ferredoxin): EQG64_29035.

[UDP-Glc biosynthesis, Glc => UDP-Glc (module M00549, complete in this genome)]
Step 1: alpha-D-Glucose <=> alpha-D-Glucose 6-phosphate. Reaction R01786 (EQG64_19420, EQG64_29695), as in step 1 of module M00001. Alternatively: Reaction R02189 (EQG64_23405), as in step 1 of module M00001.
Step 2: alpha-D-Glucose 6-phosphate <=> D-Glucose 1-phosphate. D-Glucose 1-phosphate <=> alpha-D-Glucose 6-phosphate (R00959, EC 5.4.2.2). Catalysed by phosphoglucomutase: EQG64_01100.
Step 3: D-Glucose 1-phosphate <=> UDP-glucose. UTP + D-Glucose 1-phosphate <=> Diphosphate + UDP-glucose (R00289, EC 2.7.7.9). Catalysed by UTP--glucose-1-phosphate uridylyltransferase: galU (EQG64_13480).

[Betaine biosynthesis, choline => betaine (module M00555, complete in this genome)]
Step 1: Choline <=> Betaine aldehyde. Choline + Oxygen <=> Betaine aldehyde + Hydrogen peroxide (R01022, EC 1.1.3.17). Catalysed by choline oxidase: EQG64_28425.
Step 2: Betaine aldehyde <=> Betaine. Betaine aldehyde + NAD+ + H2O <=> Betaine + NADH + 2 H+ (R02565, EC 1.2.1.8). Catalysed by betaine-aldehyde dehydrogenase: EQG64_26620. Alternatively: Betaine aldehyde + NADP+ + H2O <=> Betaine + NADPH + 2 H+ (R02566, EC 1.2.1.8). Catalysed by betaine-aldehyde dehydrogenase: EQG64_26620. Alternatively: Betaine aldehyde + Oxygen + H2O <=> Betaine + Hydrogen peroxide (R08211, EC 1.1.3.17). Catalysed by choline oxidase: EQG64_28425.

[Lipoic acid biosynthesis, plants and bacteria, octanoyl-ACP => dihydrolipoyl-E2/H (module M00881, complete in this genome)]
Step 1: Octanoyl-[acp] <=> [Lipoyl-carrier protein E2]-N6-octanoyl-L-lysine. Octanoyl-[acp] + Lipoyl-carrier protein E2 <=> [Lipoyl-carrier protein E2]-N6-octanoyl-L-lysine + Acyl-carrier protein (R12427, EC 2.3.1.181). Catalysed by lipoyl(octanoyl) transferase: lipB (EQG64_07715).
Step 2: [Lipoyl-carrier protein E2]-N6-octanoyl-L-lysine <=> Enzyme N6-(dihydrolipoyl)lysine. [Lipoyl-carrier protein E2]-N6-octanoyl-L-lysine + [Fe-S] cluster scaffold protein carrying a [4Fe-4S]2+ cluster + 2 S-Adenosyl-L-methionine + 2 Reduced [2Fe-2S] ferredoxin + 8 H+ <=> Enzyme N6-(dihydrolipoyl)lysine + [Fe-S] cluster scaffold protein + 2 Hydrogen sulfide + 4 Fe2+ + 2 L-Methionine + 2 5'-Deoxyadenosine + 2 Oxidized [2Fe-2S] ferredoxin (R12423, EC 2.8.1.8). Catalysed by lipoyl synthase: lipA (EQG64_07720).
Step 3: From the substrate of step 1: Octanoyl-[acp] <=> [Glycine cleavage system H]-N6-octanoyl-L-lysine. Octanoyl-[acp] + Glycine cleavage system H <=> [Glycine cleavage system H]-N6-octanoyl-L-lysine + Acyl-carrier protein (R12428, EC 2.3.1.181). Catalysed by lipoyl(octanoyl) transferase: lipB.
Step 4: [Glycine cleavage system H]-N6-octanoyl-L-lysine <=> Dihydrolipoylprotein. [Glycine cleavage system H]-N6-octanoyl-L-lysine + [Fe-S] cluster scaffold protein carrying a [4Fe-4S]2+ cluster + 2 S-Adenosyl-L-methionine + 2 Reduced [2Fe-2S] ferredoxin + 8 H+ <=> Dihydrolipoylprotein + [Fe-S] cluster scaffold protein + 2 Hydrogen sulfide + 4 Fe2+ + 2 L-Methionine + 2 5'-Deoxyadenosine + 2 Oxidized [2Fe-2S] ferredoxin (R12424, EC 2.8.1.8). Catalysed by lipoyl synthase: lipA.

[Proline metabolism (module M00972, complete in this genome)]
Step 1: L-Ornithine <=> L-Glutamate 5-semialdehyde. L-Ornithine + 2-Oxoglutarate <=> L-Glutamate 5-semialdehyde + L-Glutamate (R00667, EC 2.6.1.13). Catalysed by ornithine--oxo-acid transaminase: EQG64_31395.
Step 2: L-Glutamate 5-semialdehyde <=> (S)-1-Pyrroline-5-carboxylate. L-Glutamate 5-semialdehyde <=> (S)-1-Pyrroline-5-carboxylate + H2O (R03314). Non-enzymatic.
Step 3: (S)-1-Pyrroline-5-carboxylate <=> L-Proline. L-Proline + NAD+ <=> (S)-1-Pyrroline-5-carboxylate + NADH + H+ (R01248, EC 1.5.1.2). Catalysed by pyrroline-5-carboxylate reductase: proC (EQG64_14510). Alternatively: L-Proline + NADP+ <=> (S)-1-Pyrroline-5-carboxylate + NADPH + H+ (R01251, EC 1.5.1.2). Catalysed by pyrroline-5-carboxylate reductase: proC.
Step 4: L-Proline <=> (S)-1-Pyrroline-5-carboxylate. L-Proline + Quinone <=> (S)-1-Pyrroline-5-carboxylate + Hydroquinone (R01253, EC 1.5.5.2). Catalysed by proline dehydrogenase: EQG64_25925.

[Serine biosynthesis, glycerate-3P => serine (module M00020, complete in this genome)]
Step 1: 3-Phospho-D-glycerate <=> 3-Phosphonooxypyruvate. 3-Phospho-D-glycerate + NAD+ <=> 3-Phosphonooxypyruvate + NADH + H+ (R01513, EC 1.1.1.95). Catalysed by D-3-phosphoglycerate dehydrogenase / 2-oxoglutarate reductase: EQG64_25895.
Step 2: 3-Phosphonooxypyruvate <=> O-Phospho-L-serine. O-Phospho-L-serine + 2-Oxoglutarate <=> 3-Phosphonooxypyruvate + L-Glutamate (R04173, EC 2.6.1.52). Catalysed by phosphoserine aminotransferase: serC (EQG64_20160).
Step 3: O-Phospho-L-serine <=> L-Serine. O-Phospho-L-serine + H2O <=> L-Serine + Orthophosphate (R00582, EC 3.1.3.3). Catalysed by phosphoserine phosphatase: serB (EQG64_05835).

[C10-C20 isoprenoid biosynthesis, bacteria (module M00364, complete in this genome)]
Step 1: Dimethylallyl diphosphate + Isopentenyl diphosphate <=> Geranyl diphosphate. Dimethylallyl diphosphate + Isopentenyl diphosphate <=> Diphosphate + Geranyl diphosphate (R01658, EC 2.5.1.1). Catalysed by geranylgeranyl diphosphate synthase, type I: EQG64_31375, EQG64_33905.
Step 2: Geranyl diphosphate + Isopentenyl diphosphate <=> trans,trans-Farnesyl diphosphate. Geranyl diphosphate + Isopentenyl diphosphate <=> Diphosphate + trans,trans-Farnesyl diphosphate (R02003, EC 2.5.1.10). Catalysed by geranylgeranyl diphosphate synthase, type I: EQG64_31375, EQG64_33905.
Step 3: trans,trans-Farnesyl diphosphate + Isopentenyl diphosphate <=> Geranylgeranyl diphosphate. trans,trans-Farnesyl diphosphate + Isopentenyl diphosphate <=> Diphosphate + Geranylgeranyl diphosphate (R02061, EC 2.5.1.29). Catalysed by geranylgeranyl diphosphate synthase, type I: EQG64_31375, EQG64_33905.

[Proline biosynthesis, glutamate => proline (module M00015, complete in this genome)]
Step 1: L-Glutamate <=> L-Glutamyl 5-phosphate. ATP + L-Glutamate <=> ADP + L-Glutamyl 5-phosphate (R00239, EC 2.7.2.11). Catalysed by glutamate 5-kinase: EQG64_09785.
Step 2: L-Glutamyl 5-phosphate <=> L-Glutamate 5-semialdehyde. L-Glutamate 5-semialdehyde + Orthophosphate + NADP+ <=> L-Glutamyl 5-phosphate + NADPH + H+ (R03313, EC 1.2.1.41). Catalysed by glutamate-5-semialdehyde dehydrogenase: EQG64_09775.
Step 3: L-Glutamate 5-semialdehyde <=> (S)-1-Pyrroline-5-carboxylate. L-Glutamate 5-semialdehyde <=> (S)-1-Pyrroline-5-carboxylate + H2O (R03314). Non-enzymatic.
Step 4: (S)-1-Pyrroline-5-carboxylate <=> L-Proline. Reaction R01251 (proC), as in step 3 of module M00972.

[Citrate cycle (TCA cycle, Krebs cycle) (module M00009, partly present)]
Step 1: Acetyl-CoA + Oxaloacetate <=> Citrate. Reaction R00351 (EQG64_10430, EQG64_20390, EQG64_31805), as in step 1 of module M00010.
Step 2: Citrate <=> Isocitrate. Reaction R01325 (acnA), as in step 2 of module M00010. Then: Reaction R01900 (acnA), as in step 2 of module M00010. Alternatively: Reaction R01324 (acnA), as in step 2 of module M00010.
Step 3: Isocitrate <=> 2-Oxoglutarate. Reaction R01899 (EQG64_29965), as in step 3 of module M00010. Then: Reaction R00268 (EQG64_29965), as in step 3 of module M00010. Alternatively: Reaction R00267 (EQG64_29965), as in step 3 of module M00010.
Step 4: 2-Oxoglutarate + Enzyme N6-(lipoyl)lysine => [Dihydrolipoyllysine-residue succinyltransferase] S-succinyldihydrolipoyllysine. Reaction R00621 then R03316 or R01700. No gene is listed for this step.
Step 5: [Dihydrolipoyllysine-residue succinyltransferase] S-succinyldihydrolipoyllysine => Succinyl-CoA + Enzyme N6-(dihydrolipoyl)lysine. Reaction R02570. No gene is listed for this step.
Step 6: Enzyme N6-(dihydrolipoyl)lysine <=> Enzyme N6-(lipoyl)lysine. Reaction R07618. No gene is listed for this step.
Alternative to steps 4-5: 2-Oxoglutarate <=> Succinyl-CoA. 2 Reduced ferredoxin + Succinyl-CoA + CO2 + 2 H+ <=> 2 Oxidized ferredoxin + 2-Oxoglutarate + CoA (R01197, EC 1.2.7.11, 1.2.7.3). Catalysed by 2-oxoglutarate/2-oxoacid ferredoxin oxidoreductase subunit alpha: EQG64_21170; 2-oxoglutarate/2-oxoacid ferredoxin oxidoreductase subunit beta: EQG64_21165.
Step 7: Succinyl-CoA <=> Succinate. ATP + Succinate + CoA <=> ADP + Orthophosphate + Succinyl-CoA (R00405, EC 6.2.1.5). Catalysed by succinyl-CoA synthetase alpha subunit: sucD (EQG64_22140).
Step 8: Succinate <=> Fumarate. Quinone + Succinate <=> Hydroquinone + Fumarate (R02164, EC 1.3.5.1). Catalysed by succinate dehydrogenase flavoprotein subunit: EQG64_22295, EQG64_32435; succinate dehydrogenase iron-sulfur subunit: EQG64_22290, EQG64_32440; succinate dehydrogenase cytochrome b subunit: sdhC (EQG64_22305), EQG64_32430; succinate dehydrogenase membrane anchor subunit: EQG64_22300.
Step 9: Fumarate <=> (S)-Malate. (S)-Malate <=> Fumarate + H2O (R01082, EC 4.2.1.2). Catalysed by fumarate hydratase, class I: EQG64_23355.
Step 10: (S)-Malate <=> Oxaloacetate. (S)-Malate + NAD+ <=> Oxaloacetate + NADH + H+ (R00342, EC 1.1.1.37). Catalysed by malate dehydrogenase: EQG64_22195.

[Pentose phosphate pathway (Pentose phosphate cycle) (module M00004, partly present)]
Step 1: beta-D-Glucose 6-phosphate <=> D-Glucono-1,5-lactone 6-phosphate. beta-D-Glucose 6-phosphate + NADP+ <=> D-Glucono-1,5-lactone 6-phosphate + NADPH + H+ (R02736, EC 1.1.1.363, 1.1.1.49). Catalysed by glucose-6-phosphate 1-dehydrogenase: EQG64_06345. Alternatively: beta-D-Glucose 6-phosphate + NAD+ <=> D-Glucono-1,5-lactone 6-phosphate + NADH + H+ (R10907, EC 1.1.1.363). Catalysed by glucose-6-phosphate 1-dehydrogenase: EQG64_06345.
Step 2: D-Glucono-1,5-lactone 6-phosphate <=> 6-Phospho-D-gluconate. Reaction R02035. No gene is listed for this step.
Step 3: 6-Phospho-D-gluconate <=> D-Ribulose 5-phosphate. 6-Phospho-D-gluconate + NADP+ <=> D-Ribulose 5-phosphate + CO2 + NADPH + H+ (R01528, EC 1.1.1.44). Catalysed by 6-phosphogluconate dehydrogenase: gnd (EQG64_17160). Alternatively: 6-Phospho-D-gluconate + NAD+ <=> D-Ribulose 5-phosphate + CO2 + NADH + H+ (R10221, EC 1.1.1.343). Catalysed by 6-phosphogluconate dehydrogenase: gnd.
Step 4: D-Ribulose 5-phosphate <=> D-Xylulose 5-phosphate. Reaction R01529 (rpe), as in step 4 of module M00007.
Step 5: From the product of step 3: D-Ribulose 5-phosphate <=> D-Ribose 5-phosphate. Reaction R01056 (EQG64_10005), as in step 5 of module M00007.
Step 6: D-Ribose 5-phosphate + D-Xylulose 5-phosphate <=> Sedoheptulose 7-phosphate + D-Glyceraldehyde 3-phosphate. Reaction R01641 (EQG64_06335, EQG64_31560), as in step 3 of module M00007.
Step 7: Sedoheptulose 7-phosphate + D-Glyceraldehyde 3-phosphate <=> D-Erythrose 4-phosphate + D-Fructose 6-phosphate. Reaction R08575 (tal, EQG64_25610), as in step 2 of module M00007.
Step 8: D-Erythrose 4-phosphate + D-Xylulose 5-phosphate <=> D-Fructose 6-phosphate + D-Glyceraldehyde 3-phosphate. Reaction R01067 (EQG64_06335, EQG64_31560), as in step 1 of module M00007.
Step 9: D-Fructose 6-phosphate <=> alpha-D-Glucose 6-phosphate. Reaction R13199 (EQG64_06380), as in step 2 of module M00001.
Step 10: alpha-D-Glucose 6-phosphate <=> beta-D-Glucose 6-phosphate (R02739, EC 5.3.1.9). Catalysed by glucose-6-phosphate isomerase: EQG64_06380.

[Reductive citrate cycle (Arnon-Buchanan cycle) (module M00173, partly present)]
Step 1: Acetyl-CoA <=> Pyruvate. 2 Reduced ferredoxin + Acetyl-CoA + CO2 + 2 H+ <=> 2 Oxidized ferredoxin + Pyruvate + CoA (R01196, EC 1.2.7.11). Catalysed by 2-oxoglutarate/2-oxoacid ferredoxin oxidoreductase subunit alpha: EQG64_21170; 2-oxoglutarate/2-oxoacid ferredoxin oxidoreductase subunit beta: EQG64_21165.
Step 2: Pyruvate <=> Phosphoenolpyruvate. ATP + Pyruvate + Orthophosphate <=> AMP + Phosphoenolpyruvate + Diphosphate (R00206, EC 2.7.9.1). Catalysed by pyruvate, orthophosphate dikinase: EQG64_09205.
Step 3: Phosphoenolpyruvate <=> Oxaloacetate. Reaction R00345. No gene is listed for this step.
Step 4: Oxaloacetate <=> (S)-Malate. Reaction R00342 (EQG64_22195), as in step 10 of module M00009.
Step 5: (S)-Malate <=> Fumarate. Reaction R01082 (EQG64_23355), as in step 9 of module M00009.
Step 6: Fumarate <=> Succinate. Reaction R02164 (EQG64_22295, EQG64_32435, EQG64_22290, EQG64_32440, sdhC, EQG64_32430, EQG64_22300), as in step 8 of module M00009.
Step 7: Succinate <=> Succinyl-CoA. Reaction R00405 (sucD), as in step 7 of module M00009.
Step 8: Succinyl-CoA <=> 2-Oxoglutarate. Reaction R01197 (EQG64_21170, EQG64_21165), as in the alternative to steps 4-5 of module M00009.
Step 9: 2-Oxoglutarate <=> Isocitrate. Reaction R00267 (EQG64_29965), as in step 3 of module M00010.
Step 10: Isocitrate <=> cis-Aconitate. Reaction R01900 (acnA), as in step 2 of module M00010.
Step 11: cis-Aconitate <=> Citrate. Reaction R01325 (acnA), as in step 2 of module M00010.
Step 12: Citrate <=> (3S)-Citryl-CoA. Reaction R01322. No gene is listed for this step.
Step 13: (3S)-Citryl-CoA <=> Oxaloacetate + Acetyl-CoA. Reaction R00354. No gene is listed for this step.

[Tetrahydrofolate biosynthesis, GTP => THF (module M00126, partly present)]
Step 1: GTP <=> Formamidopyrimidine nucleoside triphosphate. GTP + H2O <=> Formamidopyrimidine nucleoside triphosphate (R00428, EC 3.5.4.16). Catalysed by GTP cyclohydrolase IA: folE (EQG64_14795).
Step 2: Formamidopyrimidine nucleoside triphosphate <=> 2,5-Diaminopyrimidine nucleoside triphosphate. Formamidopyrimidine nucleoside triphosphate + H2O <=> 2,5-Diaminopyrimidine nucleoside triphosphate + Formate (R05046, EC 3.5.4.16). Catalysed by GTP cyclohydrolase IA: folE.
Step 3: 2,5-Diaminopyrimidine nucleoside triphosphate <=> 2,5-Diamino-6-(5'-triphosphoryl-3',4'-trihydroxy-2'-oxopentyl)-amino-4-oxopyrimidine (R05048, EC 3.5.4.16). Catalysed by GTP cyclohydrolase IA: folE.
Step 4: 2,5-Diamino-6-(5'-triphosphoryl-3',4'-trihydroxy-2'-oxopentyl)-amino-4-oxopyrimidine <=> 7,8-Dihydroneopterin 3'-triphosphate. 7,8-Dihydroneopterin 3'-triphosphate + H2O <=> 2,5-Diamino-6-(5'-triphosphoryl-3',4'-trihydroxy-2'-oxopentyl)-amino-4-oxopyrimidine (R04639, EC 3.5.4.16). Catalysed by GTP cyclohydrolase IA: folE.
Step 5: 7,8-Dihydroneopterin 3'-triphosphate <=> Dihydroneopterin phosphate. Reaction R04638. No gene is listed for this step.
Step 6: Dihydroneopterin phosphate <=> 7,8-Dihydroneopterin. Reaction R04621. No gene is listed for this step.
Alternative to steps 5-6: 7,8-Dihydroneopterin 3'-triphosphate <=> 7,8-Dihydroneopterin. 7,8-Dihydroneopterin 3'-triphosphate + 3 H2O <=> 7,8-Dihydroneopterin + 3 Orthophosphate (R04620, EC 3.1.3.1). Catalysed by alkaline phosphatase D: EQG64_03110, EQG64_08210.
Step 7: 7,8-Dihydroneopterin <=> 6-(Hydroxymethyl)-7,8-dihydropterin. 7,8-Dihydroneopterin <=> Glycolaldehyde + 6-(Hydroxymethyl)-7,8-dihydropterin (R03504, EC 4.1.2.25). Catalysed by 7,8-dihydroneopterin aldolase/epimerase/oxygenase: folB (EQG64_14780).
Step 8: 6-(Hydroxymethyl)-7,8-dihydropterin <=> 6-Hydroxymethyl-7,8-dihydropterin diphosphate. ATP + 6-(Hydroxymethyl)-7,8-dihydropterin <=> AMP + 6-Hydroxymethyl-7,8-dihydropterin diphosphate (R03503, EC 2.7.6.3). Catalysed by 2-amino-4-hydroxy-6-hydroxymethyldihydropteridine diphosphokinase: folK (EQG64_14785).
Step 9: From the product of step 7: 6-(Hydroxymethyl)-7,8-dihydropterin <=> Dihydropteroate. 6-(Hydroxymethyl)-7,8-dihydropterin + 4-Aminobenzoate <=> Dihydropteroate + H2O (R03066, EC 2.5.1.15). Catalysed by dihydropteroate synthase: folP (EQG64_14765), folP (EQG64_23840).
Step 10: From the product of step 8: 6-Hydroxymethyl-7,8-dihydropterin diphosphate <=> Dihydropteroate. 6-Hydroxymethyl-7,8-dihydropterin diphosphate + 4-Aminobenzoate <=> Diphosphate + Dihydropteroate (R03067, EC 2.5.1.15). Catalysed by dihydropteroate synthase: folP.
